# Galactose metabolism - Enterobacter sp. JBIWA008
KEGG pathway env00052
Organism: Enterobacter sp. JBIWA008 (Prokaryotes > Bacteria > Enterobacteria > Enterobacter)
Projected from a reference pathway through KEGG orthologs, so not all of it need apply to this organism.
Only part of this genome's gene assignments is listed here.
Class: Metabolism > Carbohydrate metabolism

[Galactose degradation, Leloir pathway, galactose => alpha-D-glucose-1P (module M00632, partly present)]
(1) D-Galactose <=> alpha-D-Galactose (R10619, EC 5.1.3.3). Catalysed by aldose 1-epimerase: galM (KGP24_06975).
(2) alpha-D-Galactose => alpha-D-Galactose 1-phosphate. ATP + alpha-D-Galactose <=> ADP + alpha-D-Galactose 1-phosphate (R01092, EC 2.7.1.6). Catalysed by galactokinase: galK (KGP24_06980).
(3) alpha-D-Galactose 1-phosphate + UDP-glucose <=> UDP-alpha-D-galactose + D-Glucose 1-phosphate. Reaction R00955.
(4) UDP-alpha-D-galactose <=> UDP-glucose. UDP-glucose <=> UDP-alpha-D-galactose (R00291, EC 5.1.3.2). Catalysed by UDP-glucose 4-epimerase: galE (KGP24_06990).

[Further reactions]
D-Galactonate => 2-Dehydro-3-deoxy-D-galactonate. D-Galactonate <=> 2-Dehydro-3-deoxy-D-galactonate + H2O (R03033, EC 4.2.1.6). Catalysed by galactonate dehydratase: dgoD (KGP24_00055).
D-Tagatose 6-phosphate <=> D-Tagatose 1,6-bisphosphate. D-Tagatose 6-phosphate + ATP <=> D-Tagatose 1,6-bisphosphate + ADP (R03236, EC 2.7.1.11). Catalysed by 6-phosphofructokinase 1: pfkA (KGP24_22715).
D-Tagatose 1,6-bisphosphate <=> Glycerone phosphate + D-Glyceraldehyde 3-phosphate (R01069, EC 4.1.2.40). Catalysed by tagatose 1,6-diphosphate aldolase GatY/KbaY: kbaY (KGP24_20450).
D-Tagatose 6-phosphate <=> D-Tagatose 1,6-bisphosphate. CTP + D-Tagatose 6-phosphate <=> CDP + D-Tagatose 1,6-bisphosphate (R03237, EC 2.7.1.11). Catalysed by 6-phosphofructokinase 1: pfkA.
D-Tagatose 6-phosphate <=> D-Tagatose 1,6-bisphosphate. UTP + D-Tagatose 6-phosphate <=> UDP + D-Tagatose 1,6-bisphosphate (R03238, EC 2.7.1.11). Catalysed by 6-phosphofructokinase 1: pfkA.
D-Tagatose 6-phosphate <=> D-Tagatose 1,6-bisphosphate. ITP + D-Tagatose 6-phosphate <=> IDP + D-Tagatose 1,6-bisphosphate (R03239, EC 2.7.1.11). Catalysed by 6-phosphofructokinase 1: pfkA.
D-Galactose <=> D-Tagatose (R13545, EC 5.3.1.4). Catalysed by L-arabinose isomerase: araA (KGP24_03660).
alpha-D-Glucose <=> alpha-D-Glucose 6-phosphate. ATP + alpha-D-Glucose <=> ADP + alpha-D-Glucose 6-phosphate (R01786, EC 2.7.1.2). Catalysed by glucokinase: glk (KGP24_16320).
D-Glucose 1-phosphate <=> UDP-glucose. UTP + D-Glucose 1-phosphate <=> Diphosphate + UDP-glucose (R00289, EC 2.7.7.9). Catalysed by UTP--glucose-1-phosphate uridylyltransferase: galU (KGP24_13255), galF (KGP24_15000).
D-Glucose 1-phosphate <=> alpha-D-Glucose 6-phosphate (R00959, EC 5.4.2.2). Catalysed by phosphoglucomutase: pgm (KGP24_06720).
N-Acetyl-D-galactosamine => N-Acetyl-D-galactosamine 6-phosphate. N-Acetyl-D-galactosamine + Protein N(pi)-phospho-L-histidine <=> N-Acetyl-D-galactosamine 6-phosphate + Protein histidine (R08366, EC 2.7.1.-). Catalysed by N-acetylgalactosamine PTS system EIIB component: agaV (KGP24_20420); N-acetylgalactosamine PTS system EIIC component: KGP24_20425.

[Modules complete in this genome]
Galactonate degradation, De Ley-Doudoroff pathway, galactonate => glycerate-3P (M00552)
UDP-Gal biosynthesis, Gal => UDP-Gal (M00554)
